Pathway: Carbon fixation in photosynthetic organisms - Porphyrobacter sp. ULC335
KEGG pathway poru00710
Organism: Porphyrobacter sp. ULC335 (Prokaryotes > Bacteria > Alphaproteobacteria > Porphyrobacter)
Projected from a reference pathway through KEGG orthologs, so not all of it need apply to this organism.
Only part of this genome's gene assignments is listed here.
Class: Metabolism > Energy metabolism

Reactions:
* Pyruvate => Phosphoenolpyruvate. ATP + Pyruvate + Orthophosphate <=> AMP + Phosphoenolpyruvate + Diphosphate (R00206, EC 2.7.9.1). Catalysed by pyruvate, orthophosphate dikinase: ppdK (KVF90_11475).
